One subsystem of GCA_000018045.1 (dienerlab/2026_strain_course), a genome-scale metabolic model of an organism or community that the file does not name: 4 reactions and 3 genes.

1. 5-Methyltetrahydropteroyltri-L-glutamate:L-homocysteine S-methyltransferase, EC 2.1.1.14
   Homocysteine + 5-Methyltetrahydropteroyltri-L-glutamate -> L-Methionine + Tetrahydropteroyltri-L-glutamate  (cytosol)
   Genes: CP000822_1_140

2. ATP:L-methionine S-adenosyltransferase, EC 2.5.1.6
   H2O + ATP + L-Methionine -> PPi + Phosphate + H+ + S-Adenosyl-L-methionine  (cytosol)
   Genes: CP000822_1_3585

3. 5-methyltetrahydropteroyltri-L-glutamate:L-selenohomocysteine Se-methyltransferase, EC 2.1.1.13
   5-Methyltetrahydropteroyltri-L-glutamate + Selenohomocysteine <-> Tetrahydropteroyltri-L-glutamate + Selenomethionine  (cytosol)
   Genes: CP000822_1_140 or CP000822_1_3248

4. ATP:L-selenomethione S-adenosyltransferase, EC 2.5.1.6
   H2O + ATP + Selenomethionine -> PPi + Phosphate + H+ + Se-Adenosylselenomethionine  (cytosol)
   Genes: CP000822_1_3585

Genes: CP000822_1_3585, CP000822_1_140, CP000822_1_3248

Subsystem: S-adenosyl-L-methionine cycle II